Exchange and demand reactions in an organism or community that the file does not name
Subsystem of bin44.mdl (vicru93/Community-scale-metabolic-modelling-in-AD), a genome-scale metabolic model of an organism or community that the file does not name. It holds 55 reactions.

Boundary reactions, extracellular space, both ways: D-fructose-6-phosphate; Chorismate; L-Glutamine; 4-Hydroxybenzoate; Ca2+; L-Threonine; Sulfate; Riboflavin; L-Serine; K+; Isocitrate; L-Homoserine; CoA; Mg; Pyruvate; Cl-; L-Aspartate; S-Adenosyl-L-methionine; H2O; H+; CO2; L-Tyrosine; Methanol; Tetrathionate; Formate; Cd2+; Fe-enterochlin; BET; Acetate; Pb; Thiamin; 5-Aminolevulinate; NH3; Enterobactin; Cu2+; Folate; Fumarate; Co2+; L-Methionine; GSH; L-Glutamate; NADP; Mn2+; AMP; Zn2+; D-Lactate; fe3; Hg2+; L-Tryptophan; D-Glucose; 5-Methylthio-D-ribose; 6-Phospho-D-gluconate; GMP; Citrate.

Boundary reactions, cytosol, leaves the system: Biomass.